34105.52 (emmamglass/PATHGENN): Cysteine and methionine metabolism
Organism: Streptobacillus moniliformis
14 reactions and 20 genes.
The model file names no subsystems; reactions are grouped by the subsystem or pathway that their identifiers have in BiGG, VMH, KEGG or MetaCyc, so a group may be only a fragment of its pathway.
Gene identifiers with a prefix, such as smf:Smon_0985, appear to be sequence matches in KEGG and can belong to other species.

1. 3-Mercaptolactate:NAD+ oxidoreductase, EC 1.1.1.27
   3-Mercaptolactate + NAD ⇌ NADH + H+ + Mercaptopyruvate  (cytosol)
   Genes: smf:Smon_0985

2. CGT, EC 2.6.1.1, 2.6.1.3
   Mercaptopyruvate + L-Glutamate ⇌ L-Cysteine + 2-Oxoglutarate  (cytosol)
   Genes: smf:Smon_0549

3. L-Cysteate:2-oxoglutarate aminotransferase, EC 2.6.1.1
   L-Cysteate + 2-Oxoglutarate ⇌ 3-Sulfopyruvate + L-Glutamate  (cytosol)
   Genes: smf:Smon_0549

4. 3-Sulfino-L-Alanine:2-Oxoglutarate Aminotransferase, EC 2.6.1.1
   3-Sulfinoalanine + 2-Oxoglutarate ⇌ 3-Sulfinopyruvate + L-Glutamate  (cytosol)
   Genes: smf:Smon_0549

5. L-Cysteine Hydrogen-Sulfide-Lyase (Deaminating; Pyruvate-Forming), EC 4.1.99.1, 4.4.1.1, 4.4.1.28
   H2O + L-Cysteine → NH3 + Pyruvate + H+ + H2S  (cytosol)
   Genes: smf:Smon_1347

6. L-Cystine L-Cysteine-Lyase (Deaminating), EC 4.4.1.1, 4.4.1.8
   L-Cystine + H2O ⇌ Thiocysteine + NH3 + Pyruvate  (cytosol)
   Genes: smf:Smon_1347

7. 3-Mercaptopyruvate:cyanide sulfurtransferase, EC 2.8.1.2
   Sulfite + Mercaptopyruvate ⇌ Pyruvate + H2S2O3  (cytosol)

8. 5'-methylthioadenosine nucleosidase, EC 3.2.2.16, 3.2.2.9
   5-Methylthioadenosine + H2O ⇌ 5-Methylthio-D-ribose + Adenine  (cytosol)
   Genes: smf:Smon_0828

9. S-Adenosyl-L-homocysteine homocysteinylribohydrolase, EC 3.2.2.9
   H2O + S-Adenosyl-homocysteine ⇌ S-Ribosylhomocysteine + Adenine  (cytosol)
   Genes: smf:Smon_0828

10. Beta-cystathionase, EC 4.4.1.8
   (2R)-2-azaniumyl-4-{[(2R)-2-azaniumyl-2-carboxylatoethyl]sulfanyl}butanoate + H2O → Homocysteine + NH3 + Pyruvate  (cytosol)
   Genes: smf:Smon_1347

11. 5-Methyltetrahydrofolate:L-homocysteine S-methyltransferase, EC 2.1.1.13
   5-Methyltetrahydrofolate + Homocysteine ⇌ L-Methionine + Tetrahydrofolate  (cytosol)

12. Methionine Adenosyltransferase, EC 2.5.1.6
   L-Methionine + H2O + ATP → Phosphate + PPi + S-Adenosyl-L-methionine + H+  (cytosol)
   Genes: smf:Smon_0415

13. DNA (cytosine-5-)-methyltransferase, EC 2.1.1.37
   S-Adenosyl-L-methionine + DNA cytosine ⇌ S-Adenosyl-homocysteine + H+ + DNA 5-methylcytosine  (cytosol)
   Genes: amij:EQM06_00700 or esu:EUS_06770 or sba:Sulba_1800 or btk:BT9727_0841 or blau:DQQ01_14690 or phar:NCTC13077_01306 or smf:Smon_0060 or smf:Smon_1245 or ere:EUBREC_0628 or mbh:MMB_0688 or echg:FY206_05140 or mani:DP067_03585 or tped:TPE_0406 or smf:Smon_0160

14. L-methionine:oxidized-thioredoxin S-oxidoreductase, EC 1.8.4.13, 1.8.4.14
   H2O + L-Methionine + trdox ⇌ L-Methionine S-oxide + trdrd  (cytosol)
   Genes: smf:Smon_1212